One subsystem of 08_mko_complete_model_V1 (xinlia/BuildGEM), a genome-scale metabolic model of Methylomonas koyamae: 16 reactions.
The model file names no subsystems; reactions are grouped by the subsystem or pathway that their identifiers have in BiGG, VMH, KEGG or MetaCyc, so a group may be only a fragment of its pathway.

- Sedoheptulose 7-phosphate => D-Glycero-D-manno-heptose 7-phosphate in the cytosol. Sedoheptulose 7-phosphate isomerase (EC 5.3.1.28), no gene assigned.
- ATP + D-Glycero-D-manno-heptose 7-phosphate => D-Glycero-D-manno-heptose 1,7-bisphosphate + ADP + H+ in the cytosol. D-glycero-D-manno-heptose 7-phosphate kinase, no gene assigned.
- D-Glycero-D-manno-heptose 1,7-bisphosphate + H2O => D-Glycero-D-manno-heptose 1-phosphate + Phosphate in the cytosol. D-glycero-D-manno-heptose 1,7-bisphosphate phosphatase, no gene assigned.
- D-Glycero-D-manno-heptose 1-phosphate + ATP + H+ => ADP-D-glycero-D-manno-heptose + Diphosphate in the cytosol. D-glycero-D-manno-hepose 1-phosphate adenyltransferase (EC 2.7.7.70), no gene assigned.
- ADP-D-glycero-D-manno-heptose => ADP-L-glycero-D-manno-heptose in the cytosol. ADP-D-glycero-D-manno-heptose epimerase (EC 5.1.3.20), no gene assigned.
- (R)-3-Hydroxytetradecanoyl-[acyl-carrier protein] + UDP-N-acetyl-D-glucosamine => Acyl carrier protein + UDP-3-O-(3-hydroxytetradecanoyl)-N-acetylglucosamine in the cytosol. UDP-N-acetylglucosamine acyltransferase (EC 2.3.1.129), no gene assigned.
- UDP-3-O-(3-hydroxytetradecanoyl)-N-acetylglucosamine + H2O => UDP-3-O-(3-hydroxytetradecanoyl)-D-glucosamine + Acetate in the cytosol. UDP-3-O-acetylglucosamine deacetylase (EC 3.5.1.108), no gene assigned.
- (R)-3-Hydroxytetradecanoyl-[acyl-carrier protein] + UDP-3-O-(3-hydroxytetradecanoyl)-D-glucosamine => Acyl carrier protein + H+ + UDP-2,3-bis(3-hydroxytetradecanoyl)glucosamine in the cytosol. UDP-3-O-(3-hydroxymyristoyl)glucosamine acyltransferase (EC 2.3.1.191), no gene assigned.
- 2,3-Bis(3-hydroxytetradecanoyl)-beta-D-glucosaminyl 1-phosphate + UDP-2,3-bis(3-hydroxytetradecanoyl)glucosamine => Lipid A Disaccharide + H+ + UDP in the cytosol. Lipid A disaccaride synthase (EC 2.4.1.182), no gene assigned.
- ATP + Lipid A Disaccharide => 2,3,2'3'-Tetrakis(beta-hydroxymyristoyl)-D-glucosaminyl-1,6-beta-D-glucosamine 1,4'-bisphosphate + ADP + H+ in the cytosol. Tetraacyldisaccharide 4'kinase (EC 2.7.1.130), no gene assigned.
- CMP-3-deoxy-D-manno-octulosonate + 2,3,2'3'-Tetrakis(beta-hydroxymyristoyl)-D-glucosaminyl-1,6-beta-D-glucosamine 1,4'-bisphosphate => CMP + H+ + KDO-lipid IV(A) in the cytosol. 3-deoxy-D-manno-octulosonic acid transferase (EC 2.4.99.12), no gene assigned.
- CMP-3-deoxy-D-manno-octulosonate + KDO-lipid IV(A) => KDO(2)-lipid IV(A) + CMP + H+ in the cytosol. 3-deoxy-D-manno-octulosonic acid transferase (EC 2.4.99.13), no gene assigned.
- H2O + UDP-2,3-bis(3-hydroxytetradecanoyl)glucosamine => 2 H+ + 2,3-Bis(3-hydroxytetradecanoyl)-beta-D-glucosaminyl 1-phosphate + UMP in the cytosol. UDP-sugar hydrolase (EC 3.6.1.54), no gene assigned.
- D-Arabinose 5-phosphate + H2O + Phosphoenolpyruvate => 3-Deoxy-D-manno-octulosonate 8-phosphate + Phosphate in the cytosol. 3-deoxy -D-manno-octulosonic -acid 8-phosphate synthase (EC 2.5.1.55), no gene assigned.
- H2O + 3-Deoxy-D-manno-octulosonate 8-phosphate => 3-Deoxy-D-manno-2-octulosonate + Phosphate in the cytosol. 3-deoxy-manno-octulosonate-8-phosphatase (EC 3.1.3.45), no gene assigned.
- CTP + 3-Deoxy-D-manno-2-octulosonate => CMP-3-deoxy-D-manno-octulosonate + Diphosphate in the cytosol. 3-deoxy-manno-octulosonate cytidylyltransferase (EC 2.7.7.38), no gene assigned.

Subsystem: Lipopolysaccharide Biosynthesis / Recycling